One subsystem of KBase model GCF_000015645.1, a genome-scale metabolic model of Prochlorococcus marinus str. AS9601: 15 reactions and 7 genes.
The model file names no subsystems; reactions are grouped by the subsystem or pathway that their identifiers have in BiGG, VMH, KEGG or MetaCyc, so a group may be only a fragment of its pathway.

1. solanesyl-diphosphate:4-hydroxybenzoate nonaprenyltransferase, EC 2.5.1.39
   4-Hydroxybenzoate + Solanesyl diphosphate <-> PPi + H+ + Nonaprenyl-4-hydroxybenzoate  (cytosol)
   Genes: A9601_RS11580

2. L-Tyrosine:2-oxoglutarate aminotransferase, EC 2.6.1.1, 2.6.1.5, 2.6.1.57
   2-Oxoglutarate + L-Tyrosine <-> L-Glutamate + p-hydroxyphenylpyruvate  (cytosol)
   Genes: A9601_RS12675 or A9601_RS10110

3. all-trans-octaprenyl-diphosphate:4-hydroxybenzoate 3-octaprenyltransferase, EC 2.5.1.-, 2.5.1.39
   4-Hydroxybenzoate + Farnesylfarnesylgeraniol -> PPi + H+ + 3-Octaprenyl-4-hydroxybenzoate  (cytosol)
   Genes: A9601_RS11580

4. 3-octaprenyl-4-hydroxybenzoate carboxy-lyase, EC 4.1.1.-
   H+ + 3-Octaprenyl-4-hydroxybenzoate -> CO2 + 2-Octaprenylphenol  (cytosol)

5. Chorismate hydroxymutase, EC 5.4.4.2, 5.4.99.6
   Chorismate -> Isochorismate  (cytosol)

6. 2-succinyl-5-enolpyruvyl-6-hydroxy-3-cyclohexene-1-carboxylate synthase, EC 2.2.1.9
   2-Oxoglutarate + H+ + Isochorismate -> CO2 + 2-Succinyl-5-enolpyruvyl-6-hydroxy-3-cyclohexene-1-carboxylate  (cytosol)
   Genes: A9601_RS12345

7. 2-succinyl-6-hydroxy-2,4-cyclohexadiene-1-carboxylate synthase, EC 4.2.99.20
   2-Succinyl-5-enolpyruvyl-6-hydroxy-3-cyclohexene-1-carboxylate -> Pyruvate + SHCHC  (cytosol)

8. (1R,6R)-6-hydroxy-2-succinylcyclohexa-2,4-diene-1-carboxylate hydrolyase (2-succinylbenzoate-forming), EC 4.2.1.113
   SHCHC -> H2O + Succinylbenzoate  (cytosol)
   Genes: A9601_RS10055

9. O-Succinylbenzoate:CoA ligase (AMP-forming), EC 6.2.1.26
   ATP + CoA + Succinylbenzoate -> PPi + AMP + H+ + Succinylbenzoyl-CoA  (cytosol)
   Genes: A9601_RS10050

10. O-Succinylbenzoyl-CoA 1,4-dihydroxy-2-naphthoate-lyase, EC 4.1.3.36
   Succinylbenzoyl-CoA -> CoA + 1-4-Dihydroxy-2-naphthoate  (cytosol)
   Genes: A9601_RS12350

11. 4-(2-carboxyphenyl)-4-oxobutanoyl-CoA dehydratase (cyclizing), EC 4.1.3.36
   H+ + Succinylbenzoyl-CoA -> H2O + 1,4-Dihydroxy-2-naphthoyl-CoA  (cytosol)
   Genes: A9601_RS12350

12. S-adenosyl-L-methionine:3-(all-trans-octaprenyl)benzene-1,2-diol 2-O-methyltransferase, EC 2.1.1.222
   S-Adenosyl-L-methionine + 2-Octaprenyl-6-hydroxyphenol -> S-Adenosyl-homocysteine + H+ + 2-Octaprenyl-6-methoxyphenol  (cytosol)

13. rxn03397_c0, EC 2.1.1.201
   S-Adenosyl-L-methionine + 2-Octaprenyl-6-methoxy-1,4-benzoquinone -> S-Adenosyl-homocysteine + H+ + 2-Octaprenyl-3-methyl-6-methoxy-1,4-benzoquinone  (cytosol)

14. 2-Octaprenyl-3-methyl-6-methoxy-1,4-benzoquinone ,NADPH2:oxygen oxidoreductase, EC 1.14.13.-
   NADPH + O2 + H+ + 2-Octaprenyl-3-methyl-6-methoxy-1,4-benzoquinone -> H2O + NADP + 2-Octaprenyl-3-methyl-5-hydroxy-6-methoxy-1,4-benzoquinone  (cytosol)

15. 3-demethylubiquinone-9 3-o-methyltransferase, EC 2.1.1.64
   S-Adenosyl-L-methionine + 2-Octaprenyl-3-methyl-5-hydroxy-6-methoxy-1,4-benzoquinone -> S-Adenosyl-homocysteine + H+ + Ubiquinone-8  (cytosol)

Subsystem: Ubiquinone and other terpenoid-quinone biosynthesis